Biosynthesis of secondary metabolites - Pseudomonas corrugata (part 1 of 2)
KEGG pathway pcg01110
Organism: Pseudomonas corrugata (Prokaryotes > Bacteria > other Gammaproteobacteria > Pseudomonas)
Projected from a reference pathway through KEGG orthologs, so not all of it need apply to this organism.
Only part of this genome's gene assignments is listed here.
Class: Pathway map

[Valine/isoleucine biosynthesis, pyruvate => valine / 2-oxobutanoate => isoleucine (module M00019, complete in this genome)]
1) Pyruvate <=> (S)-2-Acetolactate. (S)-2-Acetolactate + CO2 <=> 2 Pyruvate (R00226, EC 2.2.1.6). Catalysed by acetolactate synthase I/III small subunit: ilvH (AXG94_10805).
2) (S)-2-Acetolactate <=> 3-Hydroxy-3-methyl-2-oxobutanoic acid. Reaction R05071.
3) 3-Hydroxy-3-methyl-2-oxobutanoic acid <=> (R)-2,3-Dihydroxy-3-methylbutanoate. Reaction R04440.
4) (R)-2,3-Dihydroxy-3-methylbutanoate <=> 3-Methyl-2-oxobutanoic acid. (R)-2,3-Dihydroxy-3-methylbutanoate <=> 3-Methyl-2-oxobutanoic acid + H2O (R04441, EC 4.2.1.9). Catalysed by dihydroxy-acid dehydratase: AXG94_13770.
5) 3-Methyl-2-oxobutanoic acid <=> L-Valine. L-Valine + 2-Oxoglutarate <=> 3-Methyl-2-oxobutanoic acid + L-Glutamate (R01214, EC 2.6.1.42). Catalysed by branched-chain amino acid aminotransferase: AXG94_04505.
6) New starting compound: 2-Oxobutanoate <=> (S)-2-Aceto-2-hydroxybutanoate. Pyruvate + 2-Oxobutanoate <=> (S)-2-Aceto-2-hydroxybutanoate + CO2 (R08648, EC 2.2.1.6). Catalysed by acetolactate synthase I/III small subunit: ilvH.
7) (S)-2-Aceto-2-hydroxybutanoate <=> (R)-3-Hydroxy-3-methyl-2-oxopentanoate. Reaction R05069.
8) (R)-3-Hydroxy-3-methyl-2-oxopentanoate <=> (R)-2,3-Dihydroxy-3-methylpentanoate. Reaction R05068.
9) (R)-2,3-Dihydroxy-3-methylpentanoate <=> (S)-3-Methyl-2-oxopentanoic acid. (R)-2,3-Dihydroxy-3-methylpentanoate <=> (S)-3-Methyl-2-oxopentanoic acid + H2O (R05070, EC 4.2.1.9). Catalysed by dihydroxy-acid dehydratase: AXG94_13770.
10) (S)-3-Methyl-2-oxopentanoic acid <=> L-Isoleucine. L-Isoleucine + 2-Oxoglutarate <=> (S)-3-Methyl-2-oxopentanoic acid + L-Glutamate (R02199, EC 2.6.1.42). Catalysed by branched-chain amino acid aminotransferase: AXG94_04505.

[Tryptophan biosynthesis, chorismate => tryptophan (module M00023, complete in this genome)]
1) Chorismate <=> Anthranilate. Chorismate + Ammonia <=> Anthranilate + Pyruvate + H2O (R00985, EC 4.1.3.27). Catalysed by anthranilate synthase component I: AXG94_12620; anthranilate synthase component II: AXG94_12610. Alternatively: Chorismate + L-Glutamine <=> Anthranilate + Pyruvate + L-Glutamate (R00986, EC 4.1.3.27). Catalysed by anthranilate synthase component I: AXG94_12620; anthranilate synthase component II: AXG94_12610.
2) Anthranilate <=> N-(5-Phospho-D-ribosyl)anthranilate. N-(5-Phospho-D-ribosyl)anthranilate + Diphosphate <=> Anthranilate + 5-Phospho-alpha-D-ribose 1-diphosphate (R01073, EC 2.4.2.18). Catalysed by anthranilate phosphoribosyltransferase: trpD (AXG94_12605).
3) N-(5-Phospho-D-ribosyl)anthranilate <=> 1-(2-Carboxyphenylamino)-1-deoxy-D-ribulose 5-phosphate (R03509, EC 5.3.1.24). Catalysed by phosphoribosylanthranilate isomerase: AXG94_06310.
4) 1-(2-Carboxyphenylamino)-1-deoxy-D-ribulose 5-phosphate <=> Indoleglycerol phosphate. 1-(2-Carboxyphenylamino)-1-deoxy-D-ribulose 5-phosphate <=> Indoleglycerol phosphate + CO2 + H2O (R03508, EC 4.1.1.48). Catalysed by indole-3-glycerol phosphate synthase: trpC (AXG94_12600).
5) Indoleglycerol phosphate <=> L-Tryptophan. L-Serine + Indoleglycerol phosphate <=> L-Tryptophan + D-Glyceraldehyde 3-phosphate + H2O (R02722, EC 4.2.1.20). Catalysed by tryptophan synthase alpha chain: trpA (AXG94_15955); tryptophan synthase beta chain: AXG94_15950.

[Riboflavin biosynthesis, plants and bacteria, GTP => riboflavin/FMN/FAD (module M00125, complete in this genome)]
1) GTP <=> 2,5-Diamino-6-(5-phospho-D-ribosylamino)pyrimidin-4(3H)-one. GTP + 4 H2O <=> Formate + 2,5-Diamino-6-(5-phospho-D-ribosylamino)pyrimidin-4(3H)-one + 2 Orthophosphate (R00425, EC 3.5.4.25). Catalysed by GTP cyclohydrolase II: AXG94_12090; 3,4-dihydroxy 2-butanone 4-phosphate synthase / GTP cyclohydrolase II: AXG94_00775.
2) 2,5-Diamino-6-(5-phospho-D-ribosylamino)pyrimidin-4(3H)-one <=> 5-Amino-6-(5'-phosphoribosylamino)uracil. 2,5-Diamino-6-(5-phospho-D-ribosylamino)pyrimidin-4(3H)-one + H2O <=> 5-Amino-6-(5'-phosphoribosylamino)uracil + Ammonia (R03459, EC 3.5.4.26). Catalysed by diaminohydroxyphosphoribosylaminopyrimidine deaminase / 5-amino-6-(5-phosphoribosylamino)uracil reductase: AXG94_12130.
3) 5-Amino-6-(5'-phosphoribosylamino)uracil <=> 5-Amino-6-(5'-phospho-D-ribitylamino)uracil. 5-Amino-6-(5'-phospho-D-ribitylamino)uracil + NADP+ <=> 5-Amino-6-(5'-phosphoribosylamino)uracil + NADPH + H+ (R03458, EC 1.1.1.193). Catalysed by diaminohydroxyphosphoribosylaminopyrimidine deaminase / 5-amino-6-(5-phosphoribosylamino)uracil reductase: AXG94_12130.
4) 5-Amino-6-(5'-phospho-D-ribitylamino)uracil <=> 5-Amino-6-(1-D-ribitylamino)uracil. Reaction R07280.
5) New starting compound: D-Ribulose 5-phosphate <=> L-3,4-Dihydroxybutan-2-one 4-phosphate. D-Ribulose 5-phosphate <=> L-3,4-Dihydroxybutan-2-one 4-phosphate + Formate (R07281, EC 4.1.99.12). Catalysed by 3,4-dihydroxy 2-butanone 4-phosphate synthase / GTP cyclohydrolase II: AXG94_00775.
6) 5-Amino-6-(1-D-ribitylamino)uracil + L-3,4-Dihydroxybutan-2-one 4-phosphate <=> 6,7-Dimethyl-8-(D-ribityl)lumazine. Reaction R04457.
7) 6,7-Dimethyl-8-(D-ribityl)lumazine <=> Riboflavin. Reaction R00066.
8) Riboflavin <=> FMN. ATP + Riboflavin <=> ADP + FMN (R00549, EC 2.7.1.26). Catalysed by riboflavin kinase / FMN adenylyltransferase: AXG94_11120.
9) FMN <=> FAD. ATP + FMN <=> Diphosphate + FAD (R00161, EC 2.7.7.2). Catalysed by riboflavin kinase / FMN adenylyltransferase: AXG94_11120.

[Pantothenate biosynthesis, valine/L-aspartate => pantothenate (module M00119, complete in this genome)]
1) L-Valine <=> 3-Methyl-2-oxobutanoic acid. Reaction R01214 (AXG94_04505), as in step 5 of module M00019.
2) 3-Methyl-2-oxobutanoic acid <=> 2-Dehydropantoate. 5,10-Methylenetetrahydrofolate + 3-Methyl-2-oxobutanoic acid + H2O <=> Tetrahydrofolate + 2-Dehydropantoate (R01226, EC 2.1.2.11). Catalysed by 3-methyl-2-oxobutanoate hydroxymethyltransferase: panB (AXG94_10900).
3) 2-Dehydropantoate <=> (R)-Pantoate. Reaction R02472.
4) New starting compound: L-Aspartate <=> beta-Alanine. L-Aspartate <=> beta-Alanine + CO2 (R00489, EC 4.1.1.11). Catalysed by aspartate 1-decarboxylase: AXG94_10910.
5) (R)-Pantoate + beta-Alanine <=> Pantothenate. ATP + (R)-Pantoate + beta-Alanine <=> AMP + Diphosphate + Pantothenate (R02473, EC 6.3.2.1). Catalysed by pantoate--beta-alanine ligase: AXG94_10905.

[dTDP-L-Rha biosynthesis, Glc-1P => dTDP-L-Rha (module M00793, complete in this genome)]
1) D-Glucose 1-phosphate <=> dTDP-glucose. dTTP + D-Glucose 1-phosphate <=> Diphosphate + dTDP-glucose (R02328, EC 2.7.7.24). Catalysed by glucose-1-phosphate thymidylyltransferase: AXG94_16685.
2) dTDP-glucose <=> dTDP-4-oxo-6-deoxy-D-glucose. dTDP-glucose <=> dTDP-4-oxo-6-deoxy-D-glucose + H2O (R06513, EC 4.2.1.46). Catalysed by dTDP-glucose 4,6-dehydratase: AXG94_16690.
3) dTDP-4-oxo-6-deoxy-D-glucose <=> dTDP-4-dehydro-beta-L-rhamnose (R06514, EC 5.1.3.13). Catalysed by dTDP-4-dehydrorhamnose 3,5-epimerase: AXG94_16680, AXG94_23265.
4) dTDP-4-dehydro-beta-L-rhamnose <=> dTDP-L-rhamnose. dTDP-L-rhamnose + NADP+ <=> dTDP-4-dehydro-beta-L-rhamnose + NADPH + H+ (R02777, EC 1.1.1.133). Catalysed by dTDP-4-dehydrorhamnose reductase: AXG94_12190, AXG94_16675.

[Cysteine biosynthesis, serine => cysteine (module M00021, complete in this genome)]
1) L-Serine <=> O-Acetyl-L-serine. L-Serine + Acetyl-CoA <=> O-Acetyl-L-serine + CoA (R00586, EC 2.3.1.30). Catalysed by serine O-acetyltransferase: AXG94_20530.
2) O-Acetyl-L-serine + Hydrogen sulfide <=> L-Cysteine. O-Acetyl-L-serine + Hydrogen sulfide <=> L-Cysteine + Acetate (R00897, EC 2.5.1.47). Catalysed by cysteine synthase: AXG94_21830.

[Glyoxylate cycle (module M00012, partly present)]
1) Acetyl-CoA + Oxaloacetate <=> Citrate. Citrate + CoA <=> Acetyl-CoA + H2O + Oxaloacetate (R00351, EC 2.3.3.1). Catalysed by citrate synthase: gltA (AXG94_07585).
2) Citrate <=> cis-Aconitate. Citrate <=> cis-Aconitate + H2O (R01325, EC 4.2.1.3). Catalysed by aconitate hydratase: AXG94_24650; aconitate hydratase 2 / 2-methylisocitrate dehydratase: AXG94_04140.
3) cis-Aconitate <=> Isocitrate. Isocitrate <=> cis-Aconitate + H2O (R01900, EC 4.2.1.3). Catalysed by aconitate hydratase: AXG94_24650; aconitate hydratase 2 / 2-methylisocitrate dehydratase: AXG94_04140.
4) Isocitrate <=> Glyoxylate. Isocitrate <=> Succinate + Glyoxylate (R00479, EC 4.1.3.1). Catalysed by isocitrate/methylisocitrate lyase: AXG94_05435.
5) Acetyl-CoA + Glyoxylate <=> (S)-Malate. (S)-Malate + CoA <=> Acetyl-CoA + H2O + Glyoxylate (R00472, EC 2.3.3.9). Catalysed by malate synthase: AXG94_12935.
6) (S)-Malate <=> Oxaloacetate. Reaction R00342.

[Threonine biosynthesis, aspartate => homoserine => threonine (module M00018, partly present)]
1) L-Aspartate <=> 4-Phospho-L-aspartate. ATP + L-Aspartate <=> ADP + 4-Phospho-L-aspartate (R00480, EC 2.7.2.4). Catalysed by aspartate kinase: AXG94_08450.
2) 4-Phospho-L-aspartate <=> L-Aspartate 4-semialdehyde. Reaction R02291.
3) L-Aspartate 4-semialdehyde <=> L-Homoserine. L-Homoserine + NAD+ <=> L-Aspartate 4-semialdehyde + NADH + H+ (R01773, EC 1.1.1.3). Catalysed by homoserine dehydrogenase: AXG94_20865. Alternatively: L-Homoserine + NADP+ <=> L-Aspartate 4-semialdehyde + NADPH + H+ (R01775, EC 1.1.1.3). Catalysed by homoserine dehydrogenase: AXG94_20865.
4) L-Homoserine <=> O-Phospho-L-homoserine. ATP + L-Homoserine <=> ADP + O-Phospho-L-homoserine (R01771, EC 2.7.1.39). Catalysed by phosphoserine / homoserine phosphotransferase: thrH (AXG94_06755).
5) O-Phospho-L-homoserine <=> L-Threonine. O-Phospho-L-homoserine + H2O <=> L-Threonine + Orthophosphate (R01466, EC 4.2.3.1). Catalysed by threonine synthase: AXG94_11905, AXG94_20870.

[Ornithine-ammonia cycle (module M00978, partly present)]
1) Ammonia <=> L-Glutamine. ATP + L-Glutamate + Ammonia <=> ADP + Orthophosphate + L-Glutamine (R00253, EC 6.3.1.2). Catalysed by glutamine synthetase: AXG94_08385, AXG94_13865, AXG94_13870, glnA (AXG94_16985), AXG94_22715, AXG94_25325.
2) L-Glutamine <=> Carbamoyl phosphate. 2 ATP + L-Glutamine + HCO3- + H2O <=> 2 ADP + Orthophosphate + L-Glutamate + Carbamoyl phosphate (R00575, EC 6.3.5.5). Catalysed by carbamoyl-phosphate synthase large subunit: carB (AXG94_19380); carbamoyl-phosphate synthase small subunit: AXG94_19375.
3) Carbamoyl phosphate <=> L-Citrulline. Carbamoyl phosphate + L-Ornithine <=> Orthophosphate + L-Citrulline (R01398, EC 2.1.3.3). Catalysed by ornithine carbamoyltransferase: AXG94_08935.
4) L-Citrulline <=> N-(L-Arginino)succinate. ATP + L-Citrulline + L-Aspartate <=> AMP + Diphosphate + N-(L-Arginino)succinate (R01954, EC 6.3.4.5). Catalysed by argininosuccinate synthase: AXG94_08885.
5) N-(L-Arginino)succinate <=> L-Arginine. Reaction R01086.
6) L-Arginine <=> CO2 + Ammonia. Reaction R13308.

[Further reactions]
* Acetyl-CoA <=> Acetoacetyl-CoA. 2 Acetyl-CoA <=> CoA + Acetoacetyl-CoA (R00238, EC 2.3.1.9). Catalysed by acetyl-CoA C-acetyltransferase: AXG94_01755, AXG94_06915, AXG94_18490, AXG94_25560.
* 1,4-Dihydroxy-2-naphthoyl-CoA <=> 1,4-Dihydroxy-2-naphthoate. 1,4-Dihydroxy-2-naphthoyl-CoA + H2O <=> 1,4-Dihydroxy-2-naphthoate + CoA (R07262, EC 3.1.2.28). Catalysed by 1,4-dihydroxy-2-naphthoyl-CoA hydrolase: AXG94_07450.
* 5-Phospho-alpha-D-ribose 1-diphosphate <=> 1-(5-Phospho-D-ribosyl)-ATP. 1-(5-Phospho-D-ribosyl)-ATP + Diphosphate <=> ATP + 5-Phospho-alpha-D-ribose 1-diphosphate (R01071, EC 2.4.2.17). Catalysed by ATP phosphoribosyltransferase: hisG (AXG94_19865); ATP phosphoribosyltransferase regulatory subunit: hisZ (AXG94_17945).
* Phosphoribosyl-AMP <=> 5-(5-Phospho-D-ribosylaminoformimino)-1-(5-phosphoribosyl)-imidazole-4-carboxamide. Phosphoribosyl-AMP + H2O <=> 5-(5-Phospho-D-ribosylaminoformimino)-1-(5-phosphoribosyl)-imidazole-4-carboxamide (R04037, EC 3.5.4.19). Catalysed by phosphoribosyl-AMP cyclohydrolase: hisI (AXG94_17165).
* N-(5'-Phospho-D-1'-ribulosylformimino)-5-amino-1-(5''-phospho-D-ribosyl)-4-imidazolecarboxamide <=> D-erythro-1-(Imidazol-4-yl)glycerol 3-phosphate. N-(5'-Phospho-D-1'-ribulosylformimino)-5-amino-1-(5''-phospho-D-ribosyl)-4-imidazolecarboxamide + L-Glutamine <=> D-erythro-1-(Imidazol-4-yl)glycerol 3-phosphate + 1-(5'-Phosphoribosyl)-5-amino-4-imidazolecarboxamide + L-Glutamate (R04558, EC 4.3.2.10). Catalysed by imidazole glycerol-phosphate synthase subunit HisH: hisH (AXG94_16890).
* 3-(Imidazol-4-yl)-2-oxopropyl phosphate <=> L-Histidinol phosphate. L-Histidinol phosphate + 2-Oxoglutarate <=> 3-(Imidazol-4-yl)-2-oxopropyl phosphate + L-Glutamate (R03243, EC 2.6.1.9). Catalysed by histidinol-phosphate aminotransferase: AXG94_19875, AXG94_23725.
* L-Glutamate <=> L-Glutamyl-tRNA(Glu). tRNA(Glu) + L-Glutamate + ATP <=> L-Glutamyl-tRNA(Glu) + Diphosphate + AMP (R05578, EC 6.1.1.17). Catalysed by glutamyl-tRNA synthetase: AXG94_06410.
* (S)-4-Amino-5-oxopentanoate <=> 5-Aminolevulinate. 5-Aminolevulinate <=> (S)-4-Amino-5-oxopentanoate (R02272, EC 5.4.3.8). Catalysed by glutamate-1-semialdehyde 2,1-aminomutase: AXG94_11545.
* Uroporphyrinogen III <=> Coproporphyrinogen III. Uroporphyrinogen III <=> Coproporphyrinogen III + 4 CO2 (R03197, EC 4.1.1.37). Catalysed by uroporphyrinogen decarboxylase: hemE (AXG94_17320).
* Coproporphyrinogen III <=> Protoporphyrinogen IX. Coproporphyrinogen III + 2 S-Adenosyl-L-methionine <=> Protoporphyrinogen IX + 2 CO2 + 2 L-Methionine + 2 5'-Deoxyadenosine (R06895, EC 1.3.98.3). Catalysed by oxygen-independent coproporphyrinogen III oxidase: AXG94_03905, AXG94_24540.
* 2-Phosphoglycolate <=> Glycolate. 2-Phosphoglycolate + H2O <=> Glycolate + Orthophosphate (R01334, EC 3.1.3.18). Catalysed by phosphoglycolate phosphatase: AXG94_07165, AXG94_12625, AXG94_15890, AXG94_21620.
* Glycolate + Oxygen <=> Glyoxylate + Hydrogen peroxide (R00475, EC 1.1.3.15). Catalysed by glycolate dehydrogenase FAD-linked subunit: AXG94_26390; glycolate dehydrogenase FAD-binding subunit: glcE (AXG94_26385); glycolate dehydrogenase iron-sulfur subunit: glcF (AXG94_26380).
* Hydrogen peroxide <=> Oxygen. 2 Hydrogen peroxide <=> Oxygen + 2 H2O (R00009, EC 1.11.1.6). Catalysed by catalase: AXG94_11290, AXG94_12260, katE (AXG94_15495), AXG94_25215.
* Glycine <=> L-Serine. 5,10-Methylenetetrahydrofolate + Glycine + H2O <=> Tetrahydrofolate + L-Serine (R00945, EC 2.1.2.1). Catalysed by glycine hydroxymethyltransferase: glyA (AXG94_11235), glyA (AXG94_13060).
* Hydroxypyruvate <=> D-Glycerate. D-Glycerate + NAD+ <=> Hydroxypyruvate + NADH + H+ (R01388, EC 1.1.1.29, 1.1.1.81). Catalysed by glycerate dehydrogenase: AXG94_10325; glyoxylate/hydroxypyruvate/2-ketogluconate reductase: AXG94_20115; glyoxylate/hydroxypyruvate reductase: AXG94_05040.
* Hydroxypyruvate <=> D-Glycerate. D-Glycerate + NADP+ <=> Hydroxypyruvate + NADPH + H+ (R01392, EC 1.1.1.79, 1.1.1.81). Catalysed by glyoxylate/hydroxypyruvate/2-ketogluconate reductase: AXG94_20115; glyoxylate/hydroxypyruvate reductase: AXG94_05040.
* Glycine <=> Ammonia. Glycine + Tetrahydrofolate + NAD+ <=> 5,10-Methylenetetrahydrofolate + Ammonia + CO2 + NADH + H+ (R01221, EC 1.4.1.27). Catalysed by glycine cleavage system P protein (glycine dehydrogenase): AXG94_09030; dihydrolipoyl dehydrogenase: AXG94_04500, AXG94_07550; glycine cleavage system T protein (aminomethyltransferase): gcvT (AXG94_09040), AXG94_13965; glycine cleavage system H protein: AXG94_09025, AXG94_13960.
* Demethylmenaquinol <=> Menaquinol. Demethylmenaquinol + S-Adenosyl-L-methionine <=> Menaquinol + S-Adenosyl-L-homocysteine (R09736, EC 2.1.1.163). Catalysed by demethylmenaquinone methyltransferase / 2-methoxy-6-polyprenyl-1,4-benzoquinol methylase: ubiE (AXG94_17180).
* 4-Hydroxybenzoate + all-trans-Polyprenyl diphosphate <=> 4-Hydroxy-3-polyprenylbenzoate. all-trans-Polyprenyl diphosphate + 4-Hydroxybenzoate <=> 4-Hydroxy-3-polyprenylbenzoate + Diphosphate (R05000, EC 2.5.1.39). Catalysed by 4-hydroxybenzoate polyprenyltransferase: ubiA (AXG94_14855).
* 4-Hydroxy-3-polyprenylbenzoate <=> 2-Polyprenylphenol. 2-Polyprenylphenol + CO2 <=> 4-Hydroxy-3-polyprenylbenzoate (R04985, EC 4.1.1.98). Catalysed by 4-hydroxy-3-polyprenylbenzoate decarboxylase: AXG94_14050.
* 2-Methoxy-6-all-trans-polyprenyl-1,4-benzoquinol <=> 5-Methoxy-2-methyl-3-(all-trans-polyprenyl)benzene-1,4-diol. S-Adenosyl-L-methionine + 2-Methoxy-6-all-trans-polyprenyl-1,4-benzoquinol <=> S-Adenosyl-L-homocysteine + 5-Methoxy-2-methyl-3-(all-trans-polyprenyl)benzene-1,4-diol (R09737, EC 2.1.1.201). Catalysed by demethylmenaquinone methyltransferase / 2-methoxy-6-polyprenyl-1,4-benzoquinol methylase: ubiE.
* D-Fructose 6-phosphate <=> D-Mannose 6-phosphate. D-Mannose 6-phosphate <=> D-Fructose 6-phosphate (R00772, EC 5.3.1.8). Catalysed by mannose-1-phosphate guanylyltransferase / mannose-6-phosphate isomerase: AXG94_10030.
* D-Mannose 6-phosphate <=> D-Mannose 1-phosphate (R01818, EC 5.4.2.8). Catalysed by phosphomannomutase / phosphoglucomutase: AXG94_14480.
* D-Mannose 1-phosphate <=> GDP-mannose. GTP + D-Mannose 1-phosphate <=> Diphosphate + GDP-mannose (R00885, EC 2.7.7.13). Catalysed by mannose-1-phosphate guanylyltransferase / mannose-6-phosphate isomerase: AXG94_10030.
* 2-C-Methyl-D-erythritol 4-phosphate <=> 4-(Cytidine 5'-diphospho)-2-C-methyl-D-erythritol. 2-C-Methyl-D-erythritol 4-phosphate + CTP <=> 4-(Cytidine 5'-diphospho)-2-C-methyl-D-erythritol + Diphosphate (R05633, EC 2.7.7.60). Catalysed by 2-C-methyl-D-erythritol 4-phosphate cytidylyltransferase: ispD (AXG94_21290).
* 2-Phospho-4-(cytidine 5'-diphospho)-2-C-methyl-D-erythritol <=> 2-C-Methyl-D-erythritol 2,4-cyclodiphosphate. 2-Phospho-4-(cytidine 5'-diphospho)-2-C-methyl-D-erythritol <=> 2-C-Methyl-D-erythritol 2,4-cyclodiphosphate + CMP (R05637, EC 4.6.1.12). Catalysed by 2-C-methyl-D-erythritol 2,4-cyclodiphosphate synthase: ispF (AXG94_21310).
* 1-Hydroxy-2-methyl-2-butenyl 4-diphosphate <=> Isopentenyl diphosphate. 1-Hydroxy-2-methyl-2-butenyl 4-diphosphate + 2 Reduced ferredoxin + 2 H+ <=> Isopentenyl diphosphate + 2 Oxidized ferredoxin + H2O (R05884, EC 1.17.7.4). Catalysed by 4-hydroxy-3-methylbut-2-en-1-yl diphosphate reductase: ispH (AXG94_11100).
* Uroporphyrinogen III <=> Precorrin 2. 2 S-Adenosyl-L-methionine + Uroporphyrinogen III <=> 2 S-Adenosyl-L-homocysteine + Precorrin 2 (R03194, EC 2.1.1.107). Catalysed by uroporphyrin-III C-methyltransferase: AXG94_24360; uroporphyrin-III C-methyltransferase: AXG94_14215.
* Indoleglycerol phosphate <=> Indole. Indoleglycerol phosphate <=> Indole + D-Glyceraldehyde 3-phosphate (R02340, EC 4.2.1.20). Catalysed by tryptophan synthase alpha chain: trpA; tryptophan synthase beta chain: AXG94_15950.
* L-Aspartate 4-semialdehyde <=> (2S,4S)-4-Hydroxy-2,3,4,5-tetrahydrodipicolinate. L-Aspartate 4-semialdehyde + Pyruvate <=> (2S,4S)-4-Hydroxy-2,3,4,5-tetrahydrodipicolinate + H2O (R10147, EC 4.3.3.7). Catalysed by 4-hydroxy-tetrahydrodipicolinate synthase: AXG94_20430.
* LL-2,6-Diaminoheptanedioate <=> meso-2,6-Diaminoheptanedioate (R02735, EC 5.1.1.7). Catalysed by diaminopimelate epimerase: AXG94_06505, AXG94_14275.
* Phosphoenolpyruvate + D-Erythrose 4-phosphate <=> 2-Dehydro-3-deoxy-D-arabino-heptonate 7-phosphate. Phosphoenolpyruvate + D-Erythrose 4-phosphate + H2O <=> 2-Dehydro-3-deoxy-D-arabino-heptonate 7-phosphate + Orthophosphate (R01826, EC 2.5.1.54). Catalysed by 3-deoxy-7-phosphoheptulonate synthase: AXG94_23990, AXG94_24070, AXG94_25945.
* 2-Dehydro-3-deoxy-D-arabino-heptonate 7-phosphate <=> 3-Dehydroquinate. 2-Dehydro-3-deoxy-D-arabino-heptonate 7-phosphate <=> 3-Dehydroquinate + Orthophosphate (R03083, EC 4.2.3.4). Catalysed by 3-dehydroquinate synthase: AXG94_00160.
* 2-[(L-Alanin-3-ylcarbamoyl)methyl]-3-(2-aminoethylcarbamoyl)-2-hydroxypropanoate <=> Staphyloferrin B. ATP + 2-[(L-Alanin-3-ylcarbamoyl)methyl]-3-(2-aminoethylcarbamoyl)-2-hydroxypropanoate + 2-Oxoglutarate <=> AMP + Diphosphate + Staphyloferrin B (R12312, EC 6.3.2.56). Catalysed by staphyloferrin B/achromobactin synthase: AXG94_01640.
* Maltodextrin <=> 1-alpha-D-[(1->4)-alpha-D-Glucosyl](n-1)-alpha-D-glucopyranoside (R01824, EC 5.4.99.15). Catalysed by (1->4)-alpha-D-glucan 1-alpha-D-glucosylmutase: AXG94_01100.
* Phenylpyruvate <=> L-Phenylalanine. L-Phenylalanine + 2-Oxoglutarate <=> Phenylpyruvate + L-Glutamate (R00694, EC 2.6.1.1, 2.6.1.57, 2.6.1.9). Catalysed by aspartate aminotransferase: AXG94_23195; histidinol-phosphate aminotransferase: AXG94_19875, AXG94_23725; aromatic-amino-acid transaminase: AXG94_06420.
* Prephenate <=> L-Arogenate. Oxaloacetate + L-Arogenate <=> L-Aspartate + Prephenate (R01731, EC 2.6.1.57). Catalysed by aromatic-amino-acid transaminase: AXG94_06420.
* (2R,3S)-3-Isopropylmalate <=> (2S)-2-Isopropyl-3-oxosuccinate. (2R,3S)-3-Isopropylmalate + NAD+ <=> (2S)-2-Isopropyl-3-oxosuccinate + NADH + H+ (R04426, EC 1.1.1.85). Catalysed by 3-isopropylmalate dehydrogenase: AXG94_06335.
* Siroheme <=> 12,18-Didecarboxysiroheme. Siroheme <=> 12,18-Didecarboxysiroheme + 2 CO2 (R12000, EC 4.1.1.111). Catalysed by siroheme decarboxylase: AXG94_03530, AXG94_03540, AXG94_03545.
* L-Glutamate + L-Cysteine => gamma-L-Glutamyl-L-cysteine. ATP + L-Glutamate + L-Cysteine <=> ADP + Orthophosphate + gamma-L-Glutamyl-L-cysteine (R00894, EC 6.3.2.2). Catalysed by glutamate---cysteine ligase: AXG94_16550.
* trans,trans-Farnesyl diphosphate <=> all-trans-Octaprenyl diphosphate. trans,trans-Farnesyl diphosphate + 5 Isopentenyl diphosphate <=> all-trans-Octaprenyl diphosphate + 5 Diphosphate (R09248, EC 2.5.1.90). Catalysed by octaprenyl-diphosphate synthase: AXG94_11160.
* Acetyl-CoA <=> Malonyl-CoA. ATP + Acetyl-CoA + HCO3- <=> ADP + Orthophosphate + Malonyl-CoA (R00742, EC 6.4.1.2). Catalysed by acetyl-CoA carboxylase, biotin carboxylase subunit: AXG94_18385; acetyl-CoA carboxylase carboxyl transferase subunit beta: AXG94_06305; acetyl-CoA carboxylase biotin carboxyl carrier protein: AXG94_18390.
* Acetaldehyde <=> Acetate. Acetaldehyde + NAD+ + H2O <=> Acetate + NADH + H+ (R00710, EC 1.2.1.3). Catalysed by aldehyde dehydrogenase (NAD+): AXG94_01985, AXG94_05130.
* Acetate <=> Acetyl-CoA. ATP + Acetate + CoA <=> AMP + Diphosphate + Acetyl-CoA (R00235, EC 6.2.1.1). Catalysed by acetyl-CoA synthetase: AXG94_01745, AXG94_08530, AXG94_10920.
* cis-beta-D-Glucosyl-2-hydroxycinnamate <=> cis-2-Hydroxycinnamate. cis-beta-D-Glucosyl-2-hydroxycinnamate + H2O <=> cis-2-Hydroxycinnamate + D-Glucose (R04998, EC 3.2.1.21). Catalysed by beta-glucosidase: AXG94_22400.
* Acetaldehyde <=> Acetate. Acetaldehyde + NADP+ + H2O <=> Acetate + NADPH + H+ (R00711, EC 1.2.1.-). Catalysed by aldehyde dehydrogenase: AXG94_01435, AXG94_11745.
* Malonyl-CoA <=> Dodecanoyl-[acyl-carrier protein]. Malonyl-CoA + Acetyl-CoA <=> Dodecanoyl-[acyl-carrier protein] (R11671). Catalysed by 3-oxoacyl-[acyl-carrier protein] reductase: AXG94_06780, fabG (AXG94_07135), fabG (AXG94_08825).
* L-Aspartate <=> Oxaloacetate. L-Aspartate + 2-Oxoglutarate <=> Oxaloacetate + L-Glutamate (R00355, EC 2.6.1.1). Catalysed by aspartate aminotransferase: AXG94_23195.
* Oxaloacetate <=> Phosphoenolpyruvate. ATP + Oxaloacetate <=> ADP + Phosphoenolpyruvate + CO2 (R00341, EC 4.1.1.49). Catalysed by phosphoenolpyruvate carboxykinase (ATP): AXG94_16595.
* Pyruvate <=> Phosphoenolpyruvate. ATP + Pyruvate + H2O <=> AMP + Phosphoenolpyruvate + Orthophosphate (R00199, EC 2.7.9.2). Catalysed by pyruvate, water dikinase: AXG94_24320.
* Pyruvate <=> Phosphoenolpyruvate. ATP + Pyruvate <=> ADP + Phosphoenolpyruvate (R00200, EC 2.7.1.40). Catalysed by pyruvate kinase: AXG94_07655, AXG94_09405.
* Pyruvate <=> Acetyl-CoA. Pyruvate + CoA + NAD+ <=> Acetyl-CoA + CO2 + NADH + H+ (R00209, EC 1.2.1.104). Catalysed by pyruvate dehydrogenase E1 component: aceE (AXG94_17615); dihydrolipoyl dehydrogenase: AXG94_04500, AXG94_07550; pyruvate dehydrogenase E2 component (dihydrolipoyllysine-residue acetyltransferase): AXG94_01195, AXG94_17610.
